Gut microbiome atlas model msp_0262: Exchange and demand reactions
Organism: Ruminococcus callidus (metagenomic species pangenome msp_0262)
142 reactions.

Boundary reactions, boundary, both ways: Cl-; Cu2+; Mg; Ca2+; H2O; H2; Fe2+; fe3; L-Alanine; L-Arginine; L-Asparagine; L-Aspartate; L-Cysteine; L-Glutamate; L-Glutamine; L-Histidine; L-Isoleucine; L-Leucine; L-Lysine; L-Methionine; L-Phenylalanine; L-Threonine; L-Tryptophan; L-Tyrosine; L-Valine; Glycine; L-Proline; Mn2+; Co2+; Folate; H+; Zn2+; L-Serine.
Boundary reactions, boundary, enters the system: Sulfate; Phosphate; D-Glucose; Adenosine; AMP; Deoxyadenosine; Deoxycytidine; D-Ribose; Heme; HYXN; Inosine; LACT; L-Arabinose; Maltose; Niacin; Pyridoxal; Riboflavin; Sucrose; Thymidine; Thyminose; Uracil; Uridine; PAN; D-Fructose; beta D-Galactose; Starch; Melibiose; Sulfite.
Boundary reactions, boundary, closed by default: NH3; Nitrite; O2; Amylotriose; BIOT; Cytidine; Cytosine; D-Alanine; Deoxyguanosine; Deoxyinosine; Deoxyuridine; D-Serine; Glycerol; GSH; Guanine; Homocysteine; L-Inositol; Ornithine; PPi; XAN; 5'-Deoxyadenosine; Calomide; Carnosine; Cbl; Citrate; Cys-Gly; Glycolaldehyde; Maltohexaose; Methanol; N-Acetyl-D-glucosamine; PM; Putrescine; Salicin; Sorbitol; Spermidine; Taurine; Thiamin; TRHL; Ursin; Oxidized glutathione; Adenine; Nicotinamide; D-Arabinose; D-Glutamate; Nitrate; N-Acetyl-D-mannosamine; Siroheme; Selenate; Menaquinone 7; 2-Demethylmenaquinone 8; Menaquinone 8; Ubiquinone-8; Neu5Ac; Nicotinamide ribonucleotide; 1,2-Diacyl-sn-glycerol dioctadecanoyl; D-Mannose; Cholesterol; L-Fucose; Arabinan; Amylose; Melitose; H2O2; NO.
Boundary reactions, boundary, leaves the system: Biomass; D-Lactate; Ethanol; Formate; L-Lactate; Propionate; CO2; Acetate; Succinate; (S,S)-2,3-Butanediol; H2S; Acetaldehyde; Choline; Acetoacetate; Formaldehyde; Fumarate; indol; Isovaleric acid.